One subsystem of modelGb1_bin17 (Angione-Lab/XTREAM-WP2-metabolic-modelling), a genome-scale metabolic model of an organism or community that the file does not name: 4 reactions and 2 genes.
The model file names no subsystems; reactions are grouped by the subsystem or pathway that their identifiers have in BiGG, VMH, KEGG or MetaCyc, so a group may be only a fragment of its pathway.

reaction | equation | compartment | EC | gene rule | PMID
Methylcrotonoyl-CoA carboxylase | 3-Methylbut-2-enoyl-CoA + ATP + Bicarbonate -> 3-Methylglutaconyl-CoA + ADP + H+ + Phosphate | cytosol | 6.4.1.4 | NODE_45_length_63640_cov_14_689156 | -
Methylglutaconyl-CoA hydratase | 3-Methylglutaconyl-CoA + H2O <-> Hydroxymethylglutaryl CoA | cytosol | 4.2.1.18 | - | -
2-oxoisovalerate dehydrogenase (acylating; 4-methyl-2-oxopentaoate) | 4-Methyl-2-oxopentanoate + CoA + NAD+ <-> CO2 + Isovaleryl-CoA + NADH | cytosol | 1.2.1.25 | NODE_3505_length_10865_cov_14_482331 | -
2-oxoisovalerate dehydrogenase (acylating; 3-methyl-2-oxobutanoate) | 3-Methyl-2-oxobutanoate + CoA + NAD+ -> CO2 + Isobutyryl-CoA + NADH | cytosol | 1.2.1.25 | NODE_3505_length_10865_cov_14_482331 | -

Genes: NODE_45_length_63640_cov_14_689156, NODE_3505_length_10865_cov_14_482331

Subsystem: Valine, leucine and isoleucine degradation